Membrane Lipid Metabolism in an organism or community that the file does not name
Subsystem of SRR9220655.asm1 (Gibbons-Lab/2021_microbiome_course_data), a genome-scale metabolic model of an organism or community that the file does not name. It holds 25 reactions and 10 genes.
The model file names no subsystems; reactions are grouped by the subsystem or pathway that their identifiers have in BiGG, VMH, KEGG or MetaCyc, so a group may be only a fragment of its pathway.

- 3-Oxooctadecanoyl-CoA + CoA <-> Acetyl-CoA + Palmitoyl-CoA (n-C16:0CoA) in the cytosol. Acetyl-CoA acyltransferase (hexadecanoyl-CoA), (r), encoded by k141_27_48. Rhea 35279, 35280; MetaNetX MNXR95204.
- 2 Acetyl-CoA <-> Acetoacetyl-CoA + CoA in the cytosol. Acetyl-CoA C-acetyltransferase (EC 2.3.1.9), encoded by k141_27_48. Rhea 21036, 21037; KEGG R00238; MetaNetX MNXR95194.
- Acetoacetyl-CoA + H+ + NADH <-> (S)-3-Hydroxybutanoyl-CoA + NAD+ in the cytosol. 3-hydroxyacyl-CoA dehydrogenase (acetoacetyl-CoA) (EC 1.1.1.35), encoded by k141_36_40. Rhea 30799, 30800; KEGG R01975; MetaNetX MNXR100541.
- (S)-3-Hydroxybutanoyl-CoA <-> Crotonoyl-CoA + H2O in the cytosol. 3-hydroxyacyl-CoA dehydratase (3-hydroxybutanoyl-CoA) (EC 4.2.1.150, 4.2.1.17, 4.2.1.55), encoded by k141_26_188. Rhea 26558, 26559; KEGG R03026; MetaNetX MNXR97883.
- Acetyl-CoA + Butanoyl-CoA <-> 3-Oxohexanoyl-CoA + CoA in the cytosol. Acetyl-CoA C-acyltransferase (butanoyl-CoA) (r) (EC 2.3.1.16, 2.3.1.9), encoded by k141_27_48. Rhea 31111, 31112; KEGG R01177; MetaNetX MNXR95196.
- Acetyl-CoA + Hexanoyl-CoA (n-C6:0CoA) <-> 3-Oxooctanoyl-CoA + CoA in the cytosol. Acetyl-CoA C-acyltransferase (hexanoyl-CoA) (r) (EC 2.3.1.9), encoded by k141_27_48. MetaNetX MNXR95197.
- Acetyl-CoA + Octanoyl-CoA (n-C8:0CoA) <-> 3-Oxodecanoyl-CoA + CoA in the cytosol. Acetyl-CoA C-acyltransferase (octanoyl-CoA) (r) (EC 2.3.1.16, 2.3.1.9), encoded by k141_27_48. Rhea 31087, 31088; KEGG R03778; MetaNetX MNXR95198.
- Acetyl-CoA + Decanoyl-CoA (n-C10:0CoA) <-> 3-Oxododecanoyl-CoA + CoA in the cytosol. Acetyl-CoA C-acyltransferase (decanoyl-CoA) (r) (EC 2.3.1.9), encoded by k141_27_48. MetaNetX MNXR95199.
- Acetyl-CoA + Dodecanoyl-CoA (n-C12:0CoA) <-> 3-Oxotetradecanoyl-CoA + CoA in the cytosol. Acetyl-CoA C-acyltransferase (dodecanoyl-CoA) (r) (EC 2.3.1.16, 2.3.1.9), encoded by k141_27_48. Rhea 31091, 31092; KEGG R03858; MetaNetX MNXR95201.
- Acetyl-CoA + Tetradecanoyl-CoA (n-C14:0CoA) <-> 3-Oxohexadecanoyl-CoA + CoA in the cytosol. Acetyl-CoA C-acyltransferase (tetradecanoyl-CoA) (r) (EC 2.3.1.155, 2.3.1.16, 2.3.1.9), encoded by k141_27_48. Rhea 18161, 18162; KEGG R03991; MetaNetX MNXR95203.
- Acetyl-CoA + ATP + Bicarbonate -> ADP + H+ + Malonyl CoA + Phosphate in the cytosol. Acetyl-CoA carboxylase (EC 6.4.1.2), encoded by k141_20_38 or k141_20_39 or k141_20_40 or k141_34_119 or (k141_20_38 and k141_20_39) or (k141_20_38 and k141_20_40) or (k141_20_36 and k141_20_38 and k141_20_39 and k141_20_40) or (k141_20_36 and k141_20_38 and k141_20_39 and k141_20_40 and k141_34_119). Rhea 11308, 11309; KEGG R00742; MetaNetX MNXR95219.
- Acyl carrier protein + Malonyl CoA <-> CoA + Malonyl-[acyl-carrier protein] in the cytosol. Malonyl-CoA-ACP transacylase (EC 2.3.1.-, 2.3.1.0, 2.3.1.39, 2.3.1.85, 2.3.1.86), encoded by k141_20_33 or k141_36_72 or (k141_20_33 and k141_36_72). KEGG R01626; MetaNetX MNXR101421.
- Acetyl-CoA + Propanoyl-CoA <-> 3-Ocopentanoyl-CoA + CoA in the cytosol. Acetyl-CoA C-acyltransferase (3-oxovaleryl-CoA), encoded by k141_27_48. MetaNetX MNXR105195.
- 3-Ocopentanoyl-CoA + H+ + NADH <-> 3-Hydroxypentoyl-CoA + NAD+ in the cytosol. 3-hydroxyacyl-CoA dehydrogenase (3-hydroxyacyl-CoA dehydrogenase (3-oxovaleryl-CoA)), no gene assigned. MetaNetX MNXR100745.
- 3-Hydroxypentoyl-CoA <-> H2O + Pent-2-enoyl-CoA in the cytosol. 3-hydroxyacyl-CoA dehydratase (3-hydroxypentanoyl-CoA), encoded by k141_26_188. MetaNetX MNXR105198.
- Tetradecenoyl-CoA (n-C14:1CoA) <-> Trans-Tetradec-2-enoyl-CoA in the cytosol. 3-cis-2-trans-enoyl-CoA isomerase (EC 5.3.3.8), encoded by k141_26_188. MetaNetX MNXR96940.
- (S)-3-Hydroxytetradecanoyl-CoA <-> H2O + Trans-Tetradec-2-enoyl-CoA in the cytosol. 3-hydroxyacyl-CoA dehydratase (3-hydroxytetradecanoyl-CoA) (EC 4.2.1.17, 4.2.1.74), encoded by k141_26_188. Rhea 31171, 31172; KEGG R04740; MetaNetX MNXR97891.
- Hexadecenoyl-CoA (n-C16:1CoA) <-> Trans-Hexadec-2-enoyl-CoA in the cytosol. 3-cis-2-trans-enoyl-CoA isomerase (EC 5.3.3.8), encoded by k141_26_188. MetaNetX MNXR96941.
- (S)-3-Hydroxyhexadecanoyl-CoA <-> H2O + Trans-Hexadec-2-enoyl-CoA in the cytosol. 3-hydroxyacyl-CoA dehydratase (3-hydroxyhexadecanoyl-CoA) (EC 4.2.1.17, 4.2.1.74), encoded by k141_26_188. Rhea 31163, 31164; KEGG R04738; MetaNetX MNXR97892.
- Octadecenoyl-CoA (n-C18:1CoA) <-> Trans-Octadec-2-enoyl-CoA in the cytosol. 3-cis-2-trans-enoyl-CoA isomerase (EC 5.3.3.8), encoded by k141_26_188. MetaNetX MNXR96942.
- (S)-3-Hydroxyoctadecanoyl-CoA <-> H2O + Trans-Octadec-2-enoyl-CoA in the cytosol. 3-hydroxyacyl-CoA dehydratase (3-hydroxyoctadecanoyl-CoA) (EC 4.2.1.134, 4.2.1.17), encoded by k141_26_188. MetaNetX MNXR97893.
- (S)-3-Hydroxyhexanoyl-CoA <-> H2O + Trans-Hex-2-enoyl-CoA in the cytosol. 3-hydroxyacyl-CoA dehydratase (3-hydroxyhexanoyl-CoA) (EC 4.2.1.17, 4.2.1.74), encoded by k141_26_188. Rhea 30547, 30548; KEGG R04749; MetaNetX MNXR97886.
- (S)-3-Hydroxyoctanoyl-CoA <-> H2O + Trans-Oct-2-enoyl-CoA in the cytosol. 3-hydroxyacyl-CoA dehydratase (3-hydroxyoctanoyl-CoA) (EC 4.2.1.17, 4.2.1.74), encoded by k141_26_188. Rhea 31199, 31200; KEGG R04746; MetaNetX MNXR97888.
- (S)-3-Hydroxydecanoyl-CoA <-> Trans-Dec-2-enoyl-CoA + H2O in the cytosol. 3-hydroxyacyl-CoA dehydratase (3-hydroxydecanoyl-CoA) (EC 4.2.1.17, 4.2.1.74), encoded by k141_26_188. Rhea 31191, 31192; KEGG R04744; MetaNetX MNXR97889.
- (S)-3-Hydroxydodecanoyl-CoA <-> Trans-Dodec-2-enoyl-CoA + H2O in the cytosol. 3-hydroxyacyl-CoA dehydratase (3-hydroxydodecanoyl-CoA) (EC 4.2.1.17, 4.2.1.74), encoded by k141_26_188. Rhea 31075, 31076; KEGG R04170; MetaNetX MNXR97890.

Genes: k141_27_48, k141_20_38, k141_20_39, k141_20_40, k141_34_119, k141_20_36, k141_26_188, k141_36_40, k141_20_33, k141_36_72